Pathway: Metabolic pathways - Paenibacillus baekrokdamisoli (part 5 of 7)
KEGG pathway pbk01100
Organism: Paenibacillus baekrokdamisoli (Prokaryotes > Bacteria > Bacilli > Paenibacillus)
Projected from a reference pathway through KEGG orthologs, so not all of it need apply to this organism.

[Further reactions]
- L-Threonine <=> 2-Oxobutanoate. L-Threonine <=> 2-Oxobutanoate + Ammonia (R00996, EC 4.3.1.19). Catalysed by threonine dehydratase: ilvA.
- (Gal)1 (GlcNAc)2 (S)1 <=> (Gal)1 (GlcNAc)1 (S)1. G13074 + H2O <=> G01391 + N-Acetyl-D-glucosamine (R07809, EC 3.2.1.52). Catalysed by hexosaminidase: Back11_30530, Back11_62980.
- (Gal)1 (GlcNAc)2 (S)2 <=> (Gal)1 (GlcNAc)1 (S)1. G13073 + H2O <=> G01391 + N-Acetyl-D-glucosamine 6-sulfate (R07810, EC 3.2.1.52). Catalysed by hexosaminidase: Back11_30530, Back11_62980.
- 7,8-Dihydroneopterin 3'-triphosphate <=> 6-Pyruvoyltetrahydropterin. 7,8-Dihydroneopterin 3'-triphosphate <=> 6-Pyruvoyltetrahydropterin + Triphosphate (R04286, EC 4.2.3.12). Catalysed by 6-pyruvoyltetrahydropterin/6-carboxytetrahydropterin synthase: Back11_39430, queD.
- Ammonia <=> L-Glutamine. ATP + L-Glutamate + Ammonia <=> ADP + Orthophosphate + L-Glutamine (R00253, EC 6.3.1.2). Catalysed by glutamine synthetase: glnA_1 (Back11_11320), glnA_2 (Back11_29400).
- L-Arginine <=> L-Ornithine + Urea. L-Arginine + H2O <=> L-Ornithine + Urea (R00551, EC 3.5.3.1). Catalysed by arginase: rocF (Back11_22650).
- D-Mannonate <=> 2-Dehydro-3-deoxy-D-gluconate. D-Mannonate <=> 2-Dehydro-3-deoxy-D-gluconate + H2O (R05606, EC 4.2.1.8). Catalysed by mannonate dehydratase: uxuA_1 (Back11_34920), uxuA_2 (Back11_35000), uxuA_3 (Back11_48670), uxuA_4 (Back11_60030).
- Sedoheptulose 7-phosphate <=> D-glycero-beta-D-manno-Heptose 7-phosphate (R05645, EC 5.3.1.28). Catalysed by D-sedoheptulose 7-phosphate isomerase: gmhA (Back11_34690).
- Propanoyl-CoA <=> Propenoyl-CoA. Electron-transferring flavoprotein + Propanoyl-CoA <=> Reduced electron-transferring flavoprotein + Propenoyl-CoA (R04432, EC 1.3.8.1). Catalysed by butyryl-CoA dehydrogenase: Back11_35810.
- 3-Oxopropanoate <=> Acetyl-CoA. 3-Oxopropanoate + CoA + NAD+ <=> Acetyl-CoA + CO2 + NADH + H+ (R00705, EC 1.2.1.18, 1.2.1.27). Catalysed by malonate-semialdehyde dehydrogenase (acetylating) / methylmalonate-semialdehyde dehydrogenase: iolA2_1 (Back11_51090), iolA2_2 (Back11_57800).
- 3-Oxopropanoate <=> Acetyl-CoA. 3-Oxopropanoate + CoA + NADP+ <=> Acetyl-CoA + CO2 + NADPH + H+ (R00706, EC 1.2.1.18). Catalysed by malonate-semialdehyde dehydrogenase (acetylating) / methylmalonate-semialdehyde dehydrogenase: iolA2_1, iolA2_2.
- O-Phospho-L-homoserine <=> L-Threonine. O-Phospho-L-homoserine + H2O <=> L-Threonine + Orthophosphate (R01466, EC 4.2.3.1). Catalysed by threonine synthase: thrC (Back11_10500).
- (GalNAc)2 (GlcA)1 (S)1 <=> DWA-2. G13043 + H2O <=> DWA-2 + N-Acetylgalactosamine (R07824, EC 3.2.1.35). Catalysed by hyaluronoglucosaminidase: Back11_32710.
- Acetoacetate <=> (R)-3-Hydroxybutanoate. (R)-3-Hydroxybutanoate + NAD+ <=> Acetoacetate + NADH + H+ (R01361, EC 1.1.1.30). Catalysed by 3-hydroxybutyrate dehydrogenase: bdhA (Back11_30780).
- Uracil <=> (Z)-3-Ureidoacrylate peracid. Uracil + Reduced FMN + Oxygen <=> (Z)-3-Ureidoacrylate peracid + FMN (R09936, EC 1.14.99.46). Catalysed by pyrimidine oxygenase: Back11_38080.
- 8-Amino-7-(carboxyamino)nonanoate <=> Dethiobiotin. 8-Amino-7-(carboxyamino)nonanoate + ATP <=> Dethiobiotin + ADP + Orthophosphate (R12934, EC 6.3.3.3). Catalysed by dethiobiotin synthetase: bioD.
- CDP-glucose <=> CDP-4-dehydro-6-deoxy-D-glucose. CDP-glucose <=> CDP-4-dehydro-6-deoxy-D-glucose + H2O (R02426, EC 4.2.1.45). Catalysed by CDP-glucose 4,6-dehydratase: rfbG (Back11_22860).
- CDP-3,6-dideoxy-D-glucose <=> CDP-3,6-dideoxy-D-mannose (R04266, EC 5.1.3.10). Catalysed by CDP-paratose 2-epimerase: Back11_31800.
- Decaprenol phosphate + UDP-N-acetyl-D-glucosamine <=> GlcNAc-pyrophosphoryldecaprenol. UDP-N-acetyl-D-glucosamine + Decaprenol phosphate <=> UMP + GlcNAc-pyrophosphoryldecaprenol (R12075, EC 2.7.8.35). Catalysed by UDP-GlcNAc:undecaprenyl-phosphate/decaprenyl-phosphate GlcNAc-1-phosphate transferase: Back11_52330.
- GDP-4-dehydro-6-deoxy-D-mannose <=> GDP-4-amino-4,6-dideoxy-alpha-D-mannose. GDP-4-amino-4,6-dideoxy-alpha-D-mannose + 2-Oxoglutarate <=> GDP-4-dehydro-6-deoxy-D-mannose + L-Glutamate (R10460, EC 2.6.1.102). Catalysed by perosamine synthetase: Back11_52550.
- S-Adenosyl-L-homocysteine <=> L-Homocysteine. S-Adenosyl-L-homocysteine + H2O <=> Adenosine + L-Homocysteine (R00192, EC 3.13.2.1). Catalysed by adenosylhomocysteinase: Back11_25800.
- 1D-myo-Inositol 3-phosphate <=> myo-Inositol. 1D-myo-Inositol 3-phosphate + H2O <=> myo-Inositol + Orthophosphate (R01187, EC 3.1.3.25). Catalysed by myo-inositol-1(or 4)-monophosphatase: Back11_40260, Back11_58510.
- D-arabino-Hex-3-ulose 6-phosphate <=> D-Fructose 6-phosphate (R05339, EC 5.3.1.27). Catalysed by 6-phospho-3-hexuloisomerase: Back11_48230, Back11_58390.
- 1-Acyl-sn-glycerol 3-phosphate <=> Phosphatidate. Phosphatidate + CoA <=> 1-Acyl-sn-glycerol 3-phosphate + Acyl-CoA (R02241, EC 2.3.1.51). Catalysed by 1-acyl-sn-glycerol-3-phosphate acyltransferase: Back11_23630.
- N(alpha)-Acetyl-L-2,4-diaminobutyrate <=> L-2,4-Diaminobutanoate. N(alpha)-Acetyl-L-2,4-diaminobutyrate + H2O <=> L-2,4-Diaminobutanoate + Acetate (R09801, EC 3.5.1.125). Catalysed by N2-acetyl-L-2,4-diaminobutanoate deacetylase: Back11_62870.
- Sedoheptulose 7-phosphate <=> D-glycero-alpha-D-manno-Heptose 7-phosphate (R09769, EC 5.3.1.28). Catalysed by D-sedoheptulose 7-phosphate isomerase: gmhA.
- alpha-D-Glucose 6-phosphate <=> D-Glucose 1-phosphate. D-Glucose 1-phosphate <=> alpha-D-Glucose 6-phosphate (R00959, EC 5.4.2.2). Catalysed by phosphoglucomutase: manB (Back11_52290).
- L-Arogenate <=> L-Phenylalanine. L-Arogenate <=> L-Phenylalanine + H2O + CO2 (R00691, EC 4.2.1.51). Catalysed by prephenate dehydratase: pheA.
- L-Glutamate 5-semialdehyde <=> L-Glutamate. L-Glutamate 5-semialdehyde + NADP+ + H2O <=> L-Glutamate + NADPH + H+ (R13148, EC 1.2.1.88). Catalysed by 1-pyrroline-5-carboxylate dehydrogenase: rocA (Back11_62250).
- UDP-glucuronate <=> UDP-D-xylose. UDP-glucuronate <=> UDP-D-xylose + CO2 (R01384, EC 4.1.1.35). Catalysed by UDP-glucuronate decarboxylase: Back11_31860.
- D-Glucose 1-phosphate <=> D-Glucose 6-phosphate (R08639, EC 5.4.2.2). Catalysed by phosphoglucomutase: manB.
- UDP-N-acetyl-alpha-D-glucosamine <=> UDP-N-acetyl-D-mannosamine (R00420, EC 5.1.3.14). Catalysed by UDP-N-acetylglucosamine 2-epimerase (non-hydrolysing): Back11_00440, Back11_51890.
- Hexadecanoic acid <=> Palmitoyl-CoA. ATP + Hexadecanoic acid + CoA <=> AMP + Palmitoyl-CoA + Diphosphate (R01280, EC 6.2.1.3). Catalysed by long-chain-fatty-acid---CoA ligase: fadD (Back11_39330), lcfA (Back11_40840).
- Ubiquinone + NADH + H+ => Ubiquinol + NAD+. Ubiquinone + NADH + H+ + 4 H+ <=> Ubiquinol + NAD+ + 4 H+ (R11945, EC 7.1.1.2). Catalysed by NADH-quinone oxidoreductase subunit A: nuoA (Back11_52050); NADH-quinone oxidoreductase subunit B: nuoB (Back11_52060); NADH-quinone oxidoreductase subunit C: Back11_52070; NADH-quinone oxidoreductase subunit D: nuoD (Back11_52080); NADH-quinone oxidoreductase subunit H: nuoH (Back11_52090); NADH-quinone oxidoreductase subunit I: Back11_52100; NADH-quinone oxidoreductase subunit J: Back11_52110; NADH-quinone oxidoreductase subunit K: nuoK (Back11_52120); NADH-quinone oxidoreductase subunit L: Back11_52130; NADH-quinone oxidoreductase subunit M: nuoM (Back11_52140); NADH-quinone oxidoreductase subunit N: nuoN (Back11_52150).
- D-Ribose 5-phosphate <=> 5-Phospho-alpha-D-ribose 1-diphosphate. ATP + D-Ribose 5-phosphate <=> AMP + 5-Phospho-alpha-D-ribose 1-diphosphate (R01049, EC 2.7.6.1). Catalysed by ribose-phosphate pyrophosphokinase: prs_1 (Back11_19030), prs_2 (Back11_44840).
- ADP + Orthophosphate <=> ATP + H2O. ATP + H2O <=> ADP + Orthophosphate (R00086, EC 3.6.1.15). Catalysed by nucleoside-triphosphatase: Back11_19550.
- D-Ribose 5-phosphate + D-Glyceraldehyde 3-phosphate + L-Glutamine <=> Pyridoxal phosphate. D-Ribose 5-phosphate + D-Glyceraldehyde 3-phosphate + L-Glutamine <=> Pyridoxal phosphate + L-Glutamate + 3 H2O + Orthophosphate (R10089, EC 4.3.3.6). Catalysed by pyridoxal 5'-phosphate synthase pdxS subunit: pdxS (Back11_46500); pyridoxal 5'-phosphate synthase pdxT subunit: pdxT (Back11_46490).
- 2-Oxoadipate <=> Glutaryl-CoA. 2-Oxoadipate + CoA + NAD+ <=> Glutaryl-CoA + CO2 + NADH + H+ (R01933, EC 1.2.1.-). Catalysed by dihydrolipoyl dehydrogenase: pdhD_1, pdhD_2, bfmBC_1, bfmBC_2; 2-oxoglutarate dehydrogenase E2 component (dihydrolipoamide succinyltransferase): odhB.
- 4,4'-Diaponeurosporenic acid <=> Glucosyl-4,4'-diaponeurosporenoate (R07655, EC 2.4.1.-). Catalysed by 4,4'-diaponeurosporenoate glycosyltransferase: Back11_14760.
- Malonyl-[acyl-carrier protein] + Hexadecanoyl-[acp] <=> 3-Oxostearoyl-[acp]. Hexadecanoyl-[acp] + Malonyl-[acyl-carrier protein] <=> 3-Oxostearoyl-[acp] + Acyl-carrier protein + CO2 (R07762, EC 2.3.1.179). Catalysed by 3-oxoacyl-[acyl-carrier-protein] synthase II: pksF, Back11_11110, fabF.
- 3-Oxostearoyl-[acp] <=> (3R)-3-Hydroxyoctadecanoyl-[acyl-carrier protein]. 3-Oxostearoyl-[acp] + NADPH + H+ <=> (3R)-3-Hydroxyoctadecanoyl-[acyl-carrier protein] + NADP+ (R07763, EC 1.1.1.100). Catalysed by 3-oxoacyl-[acyl-carrier protein] reductase: Back11_08280, fabG_1, fabG_3, fabG_4, fabG_5, Back11_34440, Back11_37310, fabG_6, Back11_49940, Back11_58260, fabG_9, Back11_62630.
- (3R)-3-Hydroxyoctadecanoyl-[acyl-carrier protein] <=> (2E)-Octadecenoyl-[acp]. (3R)-3-Hydroxyoctadecanoyl-[acyl-carrier protein] <=> (2E)-Octadecenoyl-[acp] + H2O (R07764, EC 2.3.1.-, 4.2.1.-). Catalysed by 3-hydroxyacyl-[acyl-carrier-protein] dehydratase: fabZ.
- Octanoic acid <=> [Lipoyl-carrier protein E2]-N6-octanoyl-L-lysine. ATP + Octanoic acid + Lipoyl-carrier protein E2 <=> [Lipoyl-carrier protein E2]-N6-octanoyl-L-lysine + AMP + Diphosphate (R12429, EC 6.3.1.20). Catalysed by lipoate---protein ligase: lplA (Back11_33510).
- CoA <=> Acyl-carrier protein. CoA + Apo-[acyl-carrier protein] <=> Adenosine 3',5'-bisphosphate + Acyl-carrier protein (R01625, EC 2.7.8.7). Catalysed by holo-[acyl-carrier protein] synthase: acpS (Back11_32360).
- Acetoacetyl-CoA <=> Acetoacetate. Succinyl-CoA + Acetoacetate <=> Succinate + Acetoacetyl-CoA (R00410, EC 2.8.3.5). Catalysed by 3-oxoacid CoA-transferase subunit A: scoA (Back11_30820); 3-oxoacid CoA-transferase subunit B: scoB (Back11_30810).
- Acetoacetyl-CoA <=> (S)-3-Hydroxybutanoyl-CoA. (S)-3-Hydroxybutanoyl-CoA + NADP+ <=> Acetoacetyl-CoA + NADPH + H+ (R01976, EC 1.1.1.157). Catalysed by 3-hydroxybutyryl-CoA dehydrogenase: hbd_1, hbd_2.
- Crotonoyl-CoA <=> Butanoyl-CoA. Butanoyl-CoA + NAD+ <=> Crotonoyl-CoA + NADH + H+ (R01171, EC 1.3.1.44). Catalysed by enoyl-[acyl-carrier protein] reductase / trans-2-enoyl-CoA reductase (NAD+): fabV.
- Propanoyl-CoA <=> Propanoyl phosphate. Propanoyl-CoA + Orthophosphate <=> Propanoyl phosphate + CoA (R00921, EC 2.3.1.8). Catalysed by putative phosphotransacetylase: Back11_21350, Back11_59780.
- Propanoyl-CoA <=> 2-Methylacetoacetyl-CoA. Propanoyl-CoA + Acetyl-CoA <=> CoA + 2-Methylacetoacetyl-CoA (R00927, EC 2.3.1.16). Catalysed by acetyl-CoA acyltransferase: fadA.
- Propanoyl-CoA <=> Enzyme N6-(S-propyldihydrolipoyl)lysine. Propanoyl-CoA + Enzyme N6-(dihydrolipoyl)lysine <=> CoA + Enzyme N6-(S-propyldihydrolipoyl)lysine (R10998, EC 2.3.1.168). Catalysed by 2-oxoisovalerate dehydrogenase E2 component (dihydrolipoyl transacylase): bfmBB.
- 2,5-Dichloro-4-oxohex-2-enedioate <=> 2,5-Dichloro-carboxymethylenebut-2-en-4-olide. 2,5-Dichloro-carboxymethylenebut-2-en-4-olide + H2O <=> 2,5-Dichloro-4-oxohex-2-enedioate (R06835, EC 3.1.1.45). Catalysed by carboxymethylenebutenolidase: Back11_25050.
- Fumarate <=> L-Aspartate. L-Aspartate <=> Fumarate + Ammonia (R00490, EC 4.3.1.1). Catalysed by aspartate ammonia-lyase: ansB (Back11_01140), Back11_10610.
- L-Glutamate <=> L-Glutamine. L-Glutamine + H2O <=> L-Glutamate + Ammonia (R00256, EC 3.5.1.2, 6.3.5.5). Catalysed by glutaminase: glsA (Back11_00700); carbamoyl-phosphate synthase large subunit: carB, Back11_63590; carbamoyl-phosphate synthase small subunit: pyrAA; phosphoribosylformylglycinamidine synthase subunit PurQ / glutaminase: purQ.
- 2-Oxoglutaramate <=> 2-Oxoglutarate. 2-Oxoglutaramate + H2O <=> 2-Oxoglutarate + Ammonia (R00269, EC 3.5.1.3). Catalysed by omega-amidase: Back11_10150.
- L-Glutamate <=> D-Glutamate (R00260, EC 5.1.1.3). Catalysed by glutamate racemase: murI (Back11_04500).
- 2-Oxoglutarate <=> L-Glutamate. 2 L-Glutamate + NADP+ <=> L-Glutamine + 2-Oxoglutarate + NADPH + H+ (R00114, EC 1.4.1.13). Catalysed by glutamate synthase (NADPH) large chain: Back11_31950; glutamate synthase (NADPH) small chain: gltB.
- L-Glutamate <=> (S)-1-Pyrroline-5-carboxylate. (S)-1-Pyrroline-5-carboxylate + NAD+ + 2 H2O <=> L-Glutamate + NADH + H+ (R00707, EC 1.2.1.88). Catalysed by 1-pyrroline-5-carboxylate dehydrogenase: rocA.
- 2-Oxoglutarate <=> L-Glutamate. L-Glutamate + NAD+ + H2O <=> 2-Oxoglutarate + Ammonia + NADH + H+ (R00243, EC 1.4.1.2). Catalysed by glutamate dehydrogenase: rocG (Back11_23700).
- L-erythro-4-Hydroxyglutamate <=> L-1-Pyrroline-3-hydroxy-5-carboxylate. L-1-Pyrroline-3-hydroxy-5-carboxylate + NAD+ + 2 H2O <=> L-erythro-4-Hydroxyglutamate + NADH + H+ (R04444, EC 1.2.1.88). Catalysed by 1-pyrroline-5-carboxylate dehydrogenase: rocA.
- L-erythro-4-Hydroxyglutamate <=> L-1-Pyrroline-3-hydroxy-5-carboxylate. L-1-Pyrroline-3-hydroxy-5-carboxylate + NADP+ + 2 H2O <=> L-erythro-4-Hydroxyglutamate + NADPH + H+ (R04445, EC 1.2.1.88). Catalysed by 1-pyrroline-5-carboxylate dehydrogenase: rocA.
- L-erythro-4-Hydroxyglutamate <=> L-4-Hydroxyglutamate semialdehyde. L-erythro-4-Hydroxyglutamate + NADH + H+ <=> L-4-Hydroxyglutamate semialdehyde + NAD+ + H2O (R05051, EC 1.2.1.88). Catalysed by 1-pyrroline-5-carboxylate dehydrogenase: rocA.
- Glyoxylate <=> Glycolate. Glycolate + Acceptor <=> Glyoxylate + Reduced acceptor (R00476, EC 1.1.99.14). Catalysed by glycolate dehydrogenase FAD-linked subunit: glcD; glycolate dehydrogenase iron-sulfur subunit: glcF.
- Hydroxypyruvate <=> 2-Hydroxy-3-oxopropanoate (R01394, EC 5.3.1.22). Catalysed by hydroxypyruvate isomerase: Back11_33860.
- alpha-Aminopropiononitrile <=> Alanine. alpha-Aminopropiononitrile + 2 H2O <=> Alanine + Ammonia (R03542, EC 3.5.5.1). Catalysed by nitrilase: Back11_31350.
- gamma-Amino-gamma-cyanobutanoate <=> Glutamate. gamma-Amino-gamma-cyanobutanoate + 2 H2O <=> Glutamate + Ammonia (R01887, EC 3.5.5.1). Catalysed by nitrilase: Back11_31350.
- Acetate <=> Acetyl adenylate. ATP + Acetate <=> Diphosphate + Acetyl adenylate (R00316, EC 6.2.1.1). Catalysed by acetyl-CoA synthetase: acsA.
- Acetyl adenylate <=> Acetyl-CoA. Acetyl adenylate + CoA <=> AMP + Acetyl-CoA (R00236, EC 6.2.1.1). Catalysed by acetyl-CoA synthetase: acsA.
- Acetaldehyde <=> Acetate. Acetaldehyde + NADP+ + H2O <=> Acetate + NADPH + H+ (R00711, EC 1.2.1.-). Catalysed by aldehyde dehydrogenase: aldA (Back11_14210).
- Acetaldehyde <=> Phosphonoacetaldehyde. Phosphonoacetaldehyde + H2O <=> Acetaldehyde + Orthophosphate (R00747, EC 3.11.1.1). Catalysed by phosphonoacetaldehyde hydrolase: Back11_36060.
- alpha-D-Ribose 1,2-cyclic phosphate 5-phosphate <=> D-Ribose 1,5-bisphosphate. alpha-D-Ribose 1,2-cyclic phosphate 5-phosphate + H2O <=> D-Ribose 1,5-bisphosphate (R10205, EC 3.1.4.55). Catalysed by phosphoribosyl 1,2-cyclic phosphate phosphodiesterase: Back11_07870, Back11_12550.
- Pyruvate <=> Acetyl-CoA. Acetyl-CoA + Formate <=> CoA + Pyruvate (R00212, EC 2.3.1.54). Catalysed by formate C-acetyltransferase: pflB (Back11_61900).
- Pyruvate <=> (S)-Lactate. (S)-Lactate + NAD+ <=> Pyruvate + NADH + H+ (R00703, EC 1.1.1.27). Catalysed by L-lactate dehydrogenase: ldh1 (Back11_54730).
- Pyruvate <=> L-Cysteine. L-Cysteine + H2O <=> Hydrogen sulfide + Pyruvate + Ammonia (R00782, EC 4.4.1.13). Catalysed by cysteine-S-conjugate beta-lyase: metC.
- L-Cystine <=> Thiocysteine. L-Cystine + H2O <=> Pyruvate + Ammonia + Thiocysteine (R02408, EC 4.4.1.13). Catalysed by cysteine-S-conjugate beta-lyase: metC.
- D-Alanine <=> D-Alanyl-D-alanine. ATP + 2 D-Alanine <=> ADP + Orthophosphate + D-Alanyl-D-alanine (R01150, EC 6.3.2.4). Catalysed by D-alanine-D-alanine ligase: ddlB_1 (Back11_18160), ddlB_2 (Back11_40310).
- Pyruvate <=> Mercaptopyruvate. Mercaptopyruvate + Thioredoxin <=> Hydrogen sulfide + Pyruvate + Thioredoxin disulfide (R03105, EC 2.8.1.2). Catalysed by thiosulfate/3-mercaptopyruvate sulfurtransferase: Back11_46190, Back11_46310.
- L-Cysteine + [Enzyme]-cysteine <=> [Enzyme]-S-sulfanylcysteine. [Enzyme]-cysteine + L-Cysteine <=> [Enzyme]-S-sulfanylcysteine + L-Alanine (R07460, EC 2.8.1.7). Catalysed by cysteine desulfurase: Back11_06510, Back11_26010.
- Phosphoenolpyruvate <=> Pyruvate. Nucleoside triphosphate + Pyruvate <=> NDP + Phosphoenolpyruvate (R02320, EC 2.7.1.40). Catalysed by pyruvate kinase: Back11_28270, Back11_40620.
- Oxaloacetate <=> L-Aspartate. L-Aspartate + H2O + Oxygen <=> Oxaloacetate + Ammonia + Hydrogen peroxide (R00357, EC 1.4.3.16). Catalysed by L-aspartate oxidase: nadB.
- L-Threonine O-3-phosphate <=> D-1-Aminopropan-2-ol O-phosphate. L-Threonine O-3-phosphate <=> D-1-Aminopropan-2-ol O-phosphate + CO2 (R06530, EC 4.1.1.81). Catalysed by threonine-phosphate decarboxylase: Back11_13130.
- Glyoxylate <=> Glycolate. Glycolate + NAD+ <=> Glyoxylate + NADH + H+ (R00717, EC 1.1.1.29). Catalysed by glycerate dehydrogenase: hprA.
- 2-Oxoglutarate <=> Succinyl-CoA. 2-Oxoglutarate + CoA + NAD+ <=> Succinyl-CoA + CO2 + NADH + H+ (R08549, EC 1.2.1.105). Catalysed by 2-oxoglutarate dehydrogenase E1 component: odhA; dihydrolipoyl dehydrogenase: pdhD_1, pdhD_2, bfmBC_1, bfmBC_2; 2-oxoglutarate dehydrogenase E2 component (dihydrolipoamide succinyltransferase): odhB.
- D-Glutamate <=> D-Glutamine. D-Glutamine + H2O <=> D-Glutamate + Ammonia (R01579, EC 3.5.1.2). Catalysed by glutaminase: glsA; phosphoribosylformylglycinamidine synthase subunit PurQ / glutaminase: purQ.
- trans,trans-Farnesyl diphosphate <=> Squalene. 2 trans,trans-Farnesyl diphosphate + NADPH + H+ <=> Squalene + 2 Diphosphate + NADP+ (R06223, EC 2.5.1.21). Catalysed by farnesyl-diphosphate farnesyltransferase: Back11_17400.
- 5'-Methylthioadenosine <=> 5'-S-Methyl-5'-thioinosine. 5'-Methylthioadenosine + H2O <=> 5'-S-Methyl-5'-thioinosine + Ammonia (R09660, EC 3.5.4.31). Catalysed by 5-methylthioadenosine/S-adenosylhomocysteine deaminase: mtaD_1 (Back11_05260), mtaD_2 (Back11_10670), mtaD_3 (Back11_22950).
- 2-Hydroxy-6-oxoocta-2,4,7-trienoate <=> 3-Vinylcatechol. 3-Vinylcatechol + Oxygen <=> 2-Hydroxy-6-oxoocta-2,4,7-trienoate (R05404, EC 1.13.11.2). Catalysed by catechol 2,3-dioxygenase: catE.
- 2-Methylpropanoyl-CoA <=> 2-Methylprop-2-enoyl-CoA. 2-Methylpropanoyl-CoA + Acceptor <=> 2-Methylprop-2-enoyl-CoA + Reduced acceptor (R02661, EC 1.3.8.1). Catalysed by butyryl-CoA dehydrogenase: Back11_35810.
- (S)-Methylmalonate semialdehyde <=> Propanoyl-CoA. (S)-Methylmalonate semialdehyde + CoA + NAD+ <=> Propanoyl-CoA + CO2 + NADH + H+ (R00935, EC 1.2.1.27). Catalysed by malonate-semialdehyde dehydrogenase (acetylating) / methylmalonate-semialdehyde dehydrogenase: iolA2_1, iolA2_2.
- 2-Methylpropanoyl-CoA <=> [Dihydrolipoyllysine-residue (2-methylpropanoyl)transferase] S-(2-methylpropanoyl)dihydrolipoyllysine. 2-Methylpropanoyl-CoA + Enzyme N6-(dihydrolipoyl)lysine <=> CoA + [Dihydrolipoyllysine-residue (2-methylpropanoyl)transferase] S-(2-methylpropanoyl)dihydrolipoyllysine (R02662, EC 2.3.1.168). Catalysed by 2-oxoisovalerate dehydrogenase E2 component (dihydrolipoyl transacylase): bfmBB.
- 2-Phenylacetamide <=> Phenylacetic acid. 2-Phenylacetamide + H2O <=> Phenylacetic acid + Ammonia (R02540, EC 3.5.1.4). Catalysed by amidase: gatA_1 (Back11_18670), Back11_43370.
- 4-Hydroxyphenylacetate <=> 3,4-Dihydroxyphenylacetate. 4-Hydroxyphenylacetate + Oxygen + NADH + H+ <=> 3,4-Dihydroxyphenylacetate + NAD+ + H2O (R02698, EC 1.14.14.9). Catalysed by 4-hydroxyphenylacetate 3-monooxygenase: yoaI (Back11_14430).
- Mandelonitrile <=> Prunasin. Prunasin + H2O <=> Mandelonitrile + D-Glucose (R02558, EC 3.2.1.21). Catalysed by beta-glucosidase: Back11_02280, Back11_16860, Back11_20250, bglX (Back11_32290), Back11_43170.
- Prunasin <=> Amygdalin. Prunasin + D-Glucose <=> Amygdalin + H2O (R02985, EC 3.2.1.21). Catalysed by beta-glucosidase: Back11_02280, Back11_16860, Back11_20250, bglX, Back11_43170.
- Isoquercitrin <=> Rutin. Rutin + H2O <=> Isoquercitrin + beta-L-Rhamnose (R13063, EC 3.2.1.40). Catalysed by alpha-L-rhamnosidase: Back11_00780, Back11_16310, Back11_28960, Back11_34660, Back11_34840, ramA (Back11_40770), Back11_43890, Back11_49780, Back11_49790, Back11_54380, Back11_57210, Back11_59580.
- Quercetin <=> Isoquercitrin. Isoquercitrin + H2O <=> Quercetin + beta-D-Glucose (R13065, EC 3.2.1.21). Catalysed by beta-glucosidase: Back11_02280, Back11_16860, Back11_20250, bglX, Back11_43170.
- Itaconate <=> Itaconyl-CoA. ATP + Itaconate + CoA <=> ADP + Orthophosphate + Itaconyl-CoA (R02404, EC 6.2.1.5). Catalysed by succinyl-CoA synthetase alpha subunit: sucD; succinyl-CoA synthetase beta subunit: sucC.
- Glycerone phosphate <=> Methylglyoxal. Glycerone phosphate <=> Methylglyoxal + Orthophosphate (R01016, EC 4.2.3.3). Catalysed by methylglyoxal synthase: mgsA_1 (Back11_23060), mgsA_2 (Back11_34260).
- 2-Deoxy-5-keto-D-gluconic acid 6-phosphate <=> 2-Deoxy-5-keto-D-gluconic acid. 2-Deoxy-5-keto-D-gluconic acid + ATP <=> 2-Deoxy-5-keto-D-gluconic acid 6-phosphate + ADP (R05661, EC 2.7.1.92). Catalysed by 5-dehydro-2-deoxygluconokinase: iolC_1 (Back11_51080), iolC_2 (Back11_57790).
- D-Ribulose 5-phosphate <=> D-Ribulose. ATP + D-Ribulose <=> ADP + D-Ribulose 5-phosphate (R01526, EC 2.7.1.16, 2.7.1.47). Catalysed by L-ribulokinase: araB (Back11_40500); D-ribulokinase: Back11_49540; ribulokinase: Back11_58400.
- GTP <=> Guanosine 3'-diphosphate 5'-triphosphate. ATP + GTP <=> AMP + Guanosine 3'-diphosphate 5'-triphosphate (R00429, EC 2.7.6.5). Catalysed by GTP diphosphokinase / guanosine-3',5'-bis(diphosphate) 3'-diphosphatase: relA (Back11_06390); GTP pyrophosphokinase: ywaC (Back11_02730), Back11_06810.
- Guanosine 3'-diphosphate 5'-triphosphate <=> Guanosine 3',5'-bis(diphosphate). Guanosine 3'-diphosphate 5'-triphosphate + H2O <=> Guanosine 3',5'-bis(diphosphate) + Orthophosphate (R03409, EC 3.6.1.11, 3.6.1.40). Catalysed by exopolyphosphatase / guanosine-5'-triphosphate,3'-diphosphate pyrophosphatase: Back11_28220.
- Guanosine 3',5'-bis(diphosphate) <=> GDP. Guanosine 3',5'-bis(diphosphate) + H2O <=> GDP + Diphosphate (R00336, EC 3.1.7.2). Catalysed by GTP diphosphokinase / guanosine-3',5'-bis(diphosphate) 3'-diphosphatase: relA.
- GDP <=> GTP. GTP + Pyruvate <=> GDP + Phosphoenolpyruvate (R00430, EC 2.7.1.40). Catalysed by pyruvate kinase: Back11_28270, Back11_40620.
- GTP <=> 3',5'-Cyclic GMP. GTP <=> 3',5'-Cyclic GMP + Diphosphate (R00434, EC 4.6.1.1). Catalysed by adenylate cyclase: Back11_06760, Back11_36320.
- Guanine <=> GMP. GMP + Diphosphate <=> Guanine + 5-Phospho-alpha-D-ribose 1-diphosphate (R01229, EC 2.4.2.22, 2.4.2.8). Catalysed by hypoxanthine phosphoribosyltransferase: Back11_46720; xanthine phosphoribosyltransferase: xpt_1 (Back11_07150), xpt_2 (Back11_35700).
- Xanthine <=> Xanthosine 5'-phosphate. Xanthosine 5'-phosphate + Diphosphate <=> Xanthine + 5-Phospho-alpha-D-ribose 1-diphosphate (R02142, EC 2.4.2.22, 2.4.2.8). Catalysed by hypoxanthine phosphoribosyltransferase: Back11_46720; xanthine phosphoribosyltransferase: xpt_1, xpt_2.
- Xanthosine 5'-phosphate <=> Xanthosine. Xanthosine 5'-phosphate + H2O <=> Xanthosine + Orthophosphate (R02719, EC 3.1.3.5). Catalysed by 5'-nucleotidase: Back11_28600; 2',3'-cyclic-nucleotide 2'-phosphodiesterase / 3'-nucleotidase / 5'-nucleotidase: Back11_43430.
- Xanthosine <=> Xanthine. Xanthosine + Orthophosphate <=> Xanthine + alpha-D-Ribose 1-phosphate (R02297, EC 2.4.2.1). Catalysed by purine-nucleoside phosphorylase: deoD_1, deoD_3; purine-nucleoside phosphorylase: deoD_2; purine/pyrimidine-nucleoside phosphorylase: Back11_61290.
- dGTP <=> dGMP. dGTP + H2O <=> dGMP + Diphosphate (R01855, EC 3.6.1.-). Catalysed by XTP/dITP diphosphohydrolase: Back11_05190.
- dGTP <=> Deoxyguanosine. dGTP + H2O <=> Deoxyguanosine + Triphosphate (R01856, EC 3.1.5.1). Catalysed by dGTPase: Back11_21080, Back11_47700.
- Deoxyguanosine <=> dGMP. dGMP + H2O <=> Deoxyguanosine + Orthophosphate (R01968, EC 3.1.3.5, 3.1.3.89). Catalysed by 5'-nucleotidase: Back11_28600; 2',3'-cyclic-nucleotide 2'-phosphodiesterase / 3'-nucleotidase / 5'-nucleotidase: Back11_43430; 5'-deoxynucleotidase: Back11_00820.
- Deoxyguanosine <=> Guanine. Deoxyguanosine + Orthophosphate <=> Guanine + 2-Deoxy-D-ribose 1-phosphate (R01969, EC 2.4.2.1). Catalysed by purine-nucleoside phosphorylase: deoD_1, deoD_3; purine-nucleoside phosphorylase: deoD_2.
- Dihydrofolate <=> Folate. Dihydrofolate + NAD+ <=> Folate + NADH + H+ (R02235, EC 1.5.1.3). Catalysed by dihydrofolate reductase: folA.
- Folate <=> Tetrahydrofolate. Tetrahydrofolate + 2 NAD+ <=> Folate + 2 NADH + 2 H+ (R00937, EC 1.5.1.3). Catalysed by dihydrofolate reductase: folA.
- Tetrahydrofolate <=> 10-Formyltetrahydrofolate. 10-Formyltetrahydrofolate + H2O <=> Formate + Tetrahydrofolate (R00944, EC 3.5.1.10). Catalysed by formyltetrahydrofolate deformylase: purU (Back11_61270).
- Folinic acid <=> 5,10-Methenyltetrahydrofolate. ATP + Folinic acid + H+ <=> ADP + Orthophosphate + 5,10-Methenyltetrahydrofolate (R02301, EC 6.3.3.2). Catalysed by 5-formyltetrahydrofolate cyclo-ligase: Back11_58790.
- Tetrahydrofolate <=> 10-Formyltetrahydrofolate. L-Methionyl-tRNA + 10-Formyltetrahydrofolate <=> Tetrahydrofolate + N-Formylmethionyl-tRNA (R03940, EC 2.1.2.9). Catalysed by methionyl-tRNA formyltransferase: fmt (Back11_09910).
- Tetrahydrofolate <=> 5,10-Methenyltetrahydrofolate. 5'-Phosphoribosylglycinamide + 5,10-Methenyltetrahydrofolate + H2O <=> 5'-Phosphoribosyl-N-formylglycinamide + Tetrahydrofolate (R04326, EC 2.1.2.2). Catalysed by phosphoribosylglycinamide formyltransferase 1: purN.
- Folate <=> Tetrahydrofolate. Tetrahydrofolate + 2 NADP+ <=> Folate + 2 NADPH + 2 H+ (R00940, EC 1.5.1.3). Catalysed by dihydrofolate reductase: folA.
- Dihydrofolate <=> Folate. Dihydrofolate + NADP+ <=> Folate + NADPH + H+ (R02236, EC 1.5.1.3). Catalysed by dihydrofolate reductase: folA.
- L-Methionine <=> Methanethiol. O-Acetyl-L-homoserine + Methanethiol <=> L-Methionine + Acetate (R00651, EC 2.5.1.49). Catalysed by O-acetylhomoserine (thiol)-lyase: Back11_26790, Back11_36130.
- Thiosulfate <=> Sulfite. Thiosulfate + Cyanide ion <=> Sulfite + Thiocyanate (R01931, EC 2.8.1.1). Catalysed by thiosulfate/3-mercaptopyruvate sulfurtransferase: Back11_46190, Back11_46310.
- Adenosine <=> Adenine. Adenosine + Orthophosphate <=> Adenine + alpha-D-Ribose 1-phosphate (R01561, EC 2.4.2.1). Catalysed by purine-nucleoside phosphorylase: deoD_1, deoD_3; purine-nucleoside phosphorylase: deoD_2; purine-nucleoside/S-methyl-5'-thioadenosine phosphorylase / adenosine deaminase: Back11_25490; purine/pyrimidine-nucleoside phosphorylase: Back11_61290.
- AMP <=> Adenine. AMP + Diphosphate <=> Adenine + 5-Phospho-alpha-D-ribose 1-diphosphate (R00190, EC 2.4.2.7). Catalysed by adenine phosphoribosyltransferase: apt (Back11_06380).
- ATP <=> 3',5'-Cyclic AMP. ATP <=> 3',5'-Cyclic AMP + Diphosphate (R00089, EC 4.6.1.1). Catalysed by adenylate cyclase: Back11_06760, Back11_36320.
- 3',5'-Cyclic AMP <=> AMP. 3',5'-Cyclic AMP + H2O <=> AMP (R00191, EC 3.1.4.53). Catalysed by 3',5'-cyclic-AMP phosphodiesterase: Back11_08640, Back11_56250.
- dATP <=> dADP. dATP + Pyruvate <=> dADP + Phosphoenolpyruvate (R01138, EC 2.7.1.40). Catalysed by pyruvate kinase: Back11_28270, Back11_40620.
- dADP <=> dAMP. ATP + dAMP <=> ADP + dADP (R01547, EC 2.7.4.3). Catalysed by adenylate kinase: adk.
- dAMP <=> Deoxyadenosine. dAMP + H2O <=> Deoxyadenosine + Orthophosphate (R02088, EC 3.1.3.5, 3.1.3.89). Catalysed by 5'-nucleotidase: Back11_28600; 2',3'-cyclic-nucleotide 2'-phosphodiesterase / 3'-nucleotidase / 5'-nucleotidase: Back11_43430; 5'-deoxynucleotidase: Back11_00820.
- Deoxyadenosine <=> Deoxyinosine. Deoxyadenosine + H2O <=> Deoxyinosine + Ammonia (R02556, EC 3.5.4.4). Catalysed by adenosine deaminase: Back11_50480.
- Deoxyadenosine <=> Adenine. Deoxyadenosine + Orthophosphate <=> Adenine + 2-Deoxy-D-ribose 1-phosphate (R02557, EC 2.4.2.1). Catalysed by purine-nucleoside phosphorylase: deoD_1, deoD_3; purine-nucleoside phosphorylase: deoD_2.
- Methanesulfonic acid <=> Sulfite. Methanesulfonic acid + Reduced FMN + Oxygen <=> FMN + Sulfite + H2O + Formaldehyde (R10206, EC 1.14.14.34, 1.14.14.5). Catalysed by FMN reductase: Back11_28010.
- L-Methionine <=> L-Methionine S-oxide. L-Methionine + Thioredoxin disulfide + H2O <=> L-Methionine S-oxide + Thioredoxin (R02025, EC 1.8.4.14). Catalysed by L-methionine (R)-S-oxide reductase: Back11_36120.
- Cob(I)yrinate a,c diamide <=> Adenosyl cobyrinate a,c diamide. Cob(I)yrinate a,c diamide + ATP <=> Adenosyl cobyrinate a,c diamide + Triphosphate (R05220, EC 2.5.1.17). Catalysed by cob(I)alamin adenosyltransferase: yvqK; cob(I)alamin adenosyltransferase: Back11_18230.
- 1-(5'-Phosphoribosyl)-5-amino-4-imidazolecarboxamide <=> 5-Amino-4-imidazolecarboxyamide. 1-(5'-Phosphoribosyl)-5-amino-4-imidazolecarboxamide + Diphosphate <=> 5-Amino-4-imidazolecarboxyamide + 5-Phospho-alpha-D-ribose 1-diphosphate (R04378, EC 2.4.2.7). Catalysed by adenine phosphoribosyltransferase: apt.
- Hypoxanthine <=> Deoxyinosine. Deoxyinosine + Orthophosphate <=> Hypoxanthine + 2-Deoxy-D-ribose 1-phosphate (R02748, EC 2.4.2.1). Catalysed by purine-nucleoside phosphorylase: deoD_1, deoD_3; purine-nucleoside phosphorylase: deoD_2.
- IMP <=> Hypoxanthine. IMP + Diphosphate <=> Hypoxanthine + 5-Phospho-alpha-D-ribose 1-diphosphate (R01132, EC 2.4.2.8). Catalysed by hypoxanthine phosphoribosyltransferase: Back11_46720.
- Dimethylallyl diphosphate <=> tRNA containing 6-isopentenyladenosine. Dimethylallyl diphosphate + tRNA adenine <=> Diphosphate + tRNA containing 6-isopentenyladenosine (R01122, EC 2.5.1.75). Catalysed by tRNA dimethylallyltransferase: miaA (Back11_11210).
- 3-Methyl-2-oxobutanoic acid <=> [Dihydrolipoyllysine-residue (2-methylpropanoyl)transferase] S-(2-methylpropanoyl)dihydrolipoyllysine. 3-Methyl-2-oxobutanoic acid + Enzyme N6-(lipoyl)lysine <=> [Dihydrolipoyllysine-residue (2-methylpropanoyl)transferase] S-(2-methylpropanoyl)dihydrolipoyllysine + CO2 (R01701, EC 1.2.4.4). Catalysed by 2-oxoisovalerate dehydrogenase E1 component subunit alpha: Back11_24220; 2-oxoisovalerate dehydrogenase E1 component subunit beta: bfmbAb.
- 2-Oxobutanoate <=> Propanoyl-CoA. 2 Oxidized ferredoxin + 2-Oxobutanoate + CoA <=> 2 Reduced ferredoxin + Propanoyl-CoA + CO2 + 2 H+ (R01199, EC 1.2.7.1). Catalysed by pyruvate ferredoxin oxidoreductase alpha subunit: Back11_12830; pyruvate ferredoxin oxidoreductase gamma subunit: Back11_12820.
- 2-Oxobutanoate <=> Propanoyl-CoA. 2-Oxobutanoate + CoA <=> Propanoyl-CoA + Formate (R06987, EC 2.3.1.54). Catalysed by formate C-acetyltransferase: pflB.
- 2-Oxobutanoate <=> 2-(alpha-Hydroxypropyl)thiamine diphosphate. 2-Oxobutanoate + Thiamin diphosphate <=> 2-(alpha-Hydroxypropyl)thiamine diphosphate + CO2 (R10996, EC 1.2.4.4). Catalysed by 2-oxoisovalerate dehydrogenase E1 component subunit alpha: Back11_24220; 2-oxoisovalerate dehydrogenase E1 component subunit beta: bfmbAb.
- 2-(alpha-Hydroxypropyl)thiamine diphosphate <=> Enzyme N6-(S-propyldihydrolipoyl)lysine. 2-(alpha-Hydroxypropyl)thiamine diphosphate + Enzyme N6-(lipoyl)lysine <=> Enzyme N6-(S-propyldihydrolipoyl)lysine + Thiamin diphosphate (R10997, EC 1.2.4.4). Catalysed by 2-oxoisovalerate dehydrogenase E1 component subunit alpha: Back11_24220; 2-oxoisovalerate dehydrogenase E1 component subunit beta: bfmbAb.
- (S)-3-Methyl-2-oxopentanoic acid <=> [Dihydrolipoyllysine-residue (2-methylpropanoyl)transferase] S-(2-methylbutanoyl)dihydrolipoyllysine. (S)-3-Methyl-2-oxopentanoic acid + Enzyme N6-(lipoyl)lysine <=> [Dihydrolipoyllysine-residue (2-methylpropanoyl)transferase] S-(2-methylbutanoyl)dihydrolipoyllysine + CO2 (R04225, EC 1.2.4.4). Catalysed by 2-oxoisovalerate dehydrogenase E1 component subunit alpha: Back11_24220; 2-oxoisovalerate dehydrogenase E1 component subunit beta: bfmbAb.
- (S)-2-Methylbutanoyl-CoA <=> [Dihydrolipoyllysine-residue (2-methylpropanoyl)transferase] S-(2-methylbutanoyl)dihydrolipoyllysine. (S)-2-Methylbutanoyl-CoA + Enzyme N6-(dihydrolipoyl)lysine <=> CoA + [Dihydrolipoyllysine-residue (2-methylpropanoyl)transferase] S-(2-methylbutanoyl)dihydrolipoyllysine (R03174, EC 2.3.1.168). Catalysed by 2-oxoisovalerate dehydrogenase E2 component (dihydrolipoyl transacylase): bfmBB.
- alpha-D-Glucose <=> D-Fructose (R00878, EC 5.3.1.5). Catalysed by xylose isomerase: xylA (Back11_32500), Back11_49770.
